Clostridium_innocuum_HFG2 (aitorres2/Analysis-of-Metabolic-Interactions-in-a-Synthetic-Consortium-Including-Butyrogenic-Gut-Microbes): beta-alanine biosynthesis II
Organism: [Clostridium] innocuum
10 reactions and 4 genes.

1. Butanoyl-CoA:oxygen 2-oxidoreductase (rxn00872_c0), EC 1.3.8.1
   Crotonyl-CoA + FADH2 → H+ + FAD + Butyryl-CoA  (cytosol)
   Genes: contig_11_42352_43485 or contig_5_38749_37613

2. 2-Methylpropanoyl-CoA:oxygen 2,3-oxidoreductase (rxn01923_c0), EC 1.3.8.1
   O2 + 2 Isobutyryl-CoA → 2 H2O + 2 Methacrylyl-CoA  (cytosol)
   Genes: contig_11_42352_43485 or contig_5_38749_37613

3. 3-Hydroxypropionyl-CoA hydro-lyase (rxn02181_c0), EC 4.2.1.116
   3-Hydroxypropanoyl-CoA ⇌ H2O + Acrylyl-CoA  (cytosol)
   Genes: contig_5_34738_33959

4. rxn02260 (rxn02260_c0), EC 3.1.2.4
   H2O + 3-Hydroxypropanoyl-CoA → 2 H+ + CoA + Hydracrylic acid  (cytosol)
   Genes: contig_5_34735_33959

5. rxn02261 (rxn02261_c0), EC 3.1.2.4
   H2O + 3-Hydroxypropanoyl-CoA → 2 H+ + CoA + Hydracrylic acid  (cytosol)
   Genes: contig_5_34735_33959

6. (S)-2-methylbutanoyl-CoA:oxygen 2,3-oxidoreductase (rxn02268_c0), EC 1.3.8.1
   O2 + 2 2-Methylbutyryl-CoA → 2 H2O + 2 Tiglyl-CoA  (cytosol)
   Genes: contig_11_42352_43485 or contig_5_38749_37613

7. 3-Hydroxy-2-methylpropanoyl-CoA hydrolase (rxn02406_c0), EC 3.1.2.4
   H2O + 3-Hydroxyisobutyryl-CoA → 2 H+ + CoA + 3-Hydroxyisobutyrate  (cytosol)
   Genes: contig_5_34735_33959

8. Hexanoyl-CoA:(acceptor) 2,3-oxidoreductase (rxn03251_c0), EC 1.3.8.1
   H+ + FAD + Hexanoyl-CoA ⇌ FADH2 + (2E)-Hexenoyl-CoA  (cytosol)
   Genes: contig_11_42352_43485 or contig_5_38749_37613

9. (S)-3-Hydroxyisobutyryl-CoA hydrolase (rxn03433_c0), EC 3.1.2.4
   H2O + (S)-3-Hydroxyisobutyryl-CoA → H+ + CoA + 3-Hydroxyisobutyrate  (cytosol)
   Genes: contig_5_34735_33959

10. 3-Hydroxy-2-methylpropanoyl-CoA hydrolase (rxn15401_c0), EC 3.1.2.4
   H2O + 3-Hydroxyisobutyryl-CoA → 2 H+ + CoA + (2R)-3-hydroxy-2-methylpropanoate  (cytosol)
   Genes: contig_5_34735_33959

Genes: contig_11_42352_43485, contig_5_38749_37613, contig_5_34738_33959, contig_5_34735_33959